One subsystem of 2702.167 (emmamglass/Gardnerella_Pangenome), a genome-scale metabolic model of Gardnerella vaginalis: 4 reactions and 4 genes.
The model file names no subsystems; reactions are grouped by the subsystem or pathway that their identifiers have in BiGG, VMH, KEGG or MetaCyc, so a group may be only a fragment of its pathway.
The model names genes by KEGG entries, such as hae:halTADL_3051. These are probably homologs, not this organism's own genes.

1. Formyltetrahydrofolate Hydrolase, EC 3.5.1.10
   H2O + 10-Formyltetrahydrofolate ⇌ Formate + H+ + Tetrahydrofolate  (cytosol)
   Genes: hae:halTADL_3051

2. Aminomethyltransferase, EC 1.4.4.2, 1.8.1.4, 2.1.2.10
   NAD + Glycine + Tetrahydrofolate ⇌ NADH + CO2 + NH3 + 5-10-Methylenetetrahydrofolate  (cytosol)

3. 1,2-Ethanediol:Nad+ Oxidoreductase, EC 1.1.1.77
   1,2-Ethanediol + NAD ⇌ NADH + H+ + Glycolaldehyde  (cytosol)
   Genes: gvh:HMPREF9231_0868

4. Phosphoglycolate Phosphatase, Glyoxysomal, EC 3.1.3.18
   2-Phosphoglycolate + H2O → Phosphate + Glycolate  (cytosol)
   Genes: cgy:CGLY_10085 or gvh:HMPREF9231_0751

Subsystem: Glyoxylate and dicarboxylate metabolism